Aromatic Compound degradation in an organism or community that the file does not name
Subsystem of SRR9220721.asm1 (Gibbons-Lab/2021_microbiome_course_data), a genome-scale metabolic model of an organism or community that the file does not name. It holds 8 reactions and 7 genes.
The model file names no subsystems; reactions are grouped by the subsystem or pathway that their identifiers have in BiGG, VMH, KEGG or MetaCyc, so a group may be only a fragment of its pathway.

reaction | equation | compartment | EC | gene rule | PMID
Benzyl alcohol dehydrogenase | Benzyl alcohol + NAD+ ⇌ Benzaldehyde + H+ + NADH | cytosol | 1.1.1.1, 1.1.1.21, 1.1.1.90 | k141_16_32 | -
Benzaldehyde dehydrogenase | Benzaldehyde + H2O + NAD+ ⇌ Benzoate + 2 H+ + NADH | cytosol | 1.2.1.28, 1.2.1.29 | k141_202_337 | -
Benzylsuccinate synthase | Fumarate + Toluene ⇌ Benzylsuccinate | cytosol | 4.1.99.11 | k141_128_121 and k141_40_76 | -
Benzylsuccinate CoA-transferase | Benzylsuccinate + Succinyl-CoA ⇌ Benzylsuccinyl-CoA + Succinate | cytosol | 2.8.3.15 | k141_160_118 | -
Benzylsuccinyl-CoA dehydrogenase | Benzylsuccinyl-CoA + FAD ⇌ FADH2 + E-Phenylitaconyl-CoA | cytosol | - | - | -
Phenylitaconyl-CoA hydratase | H2O + E-Phenylitaconyl-CoA ⇌ (Hydroxymethylphenyl)succinyl-CoA | cytosol | 4.2.1.- | k141_186_153 | -
2-[hydroxy(phenyl)methyl]-succinyl-CoA dehydrogenase | (Hydroxymethylphenyl)succinyl-CoA + NAD+ ⇌ H+ + NADH + O-Succinylbenzoyl-CoA | cytosol | - | k141_111_8 | -
4-hydroxybenzaldehyde dehydrogenase | 4-Hydroxybenzaldehyde + H2O + NAD+ ⇌ 4-Hydroxybenzoate + 2 H+ + NADH | cytosol | 1.2.1.28, 1.2.1.64 | k141_202_337 | -